Pyruvate metabolism in Staphylococcus aureus subsp aureus M013
Subsystem of AGORA2 Staphylococcus aureus subsp aureus M013, a genome-scale metabolic model of Staphylococcus aureus subsp aureus M013, version 2.01. It holds 22 reactions and 26 genes.

1. aldehyde dehydrogenase (aminoacetaldehyde, nad[c]), EC 1.2.1.3
   Aminoacetaldehyde + H2O + NAD+ <-> Glycine + 2 H+ + NADH  (cytosol)
   Genes: M013TW_RS10085 or M013TW_RS10755

2. acetoin dehydrogenase, EC 1.1.1.5
   (R)-Acetoin + NAD+ -> Diacetyl + H+ + NADH  (cytosol)
   Genes: M013TW_RS00560

3. 2-Oxogluterate synthase, EC 1.2.4.2, 1.8.1.4, 2.3.1.61
   CO2 + NADH + Succinyl-CoA -> 2-Oxoglutarate + CoA + NAD+  (cytosol)
   Genes: M013TW_RS06980 or M013TW_RS06975

4. alcohol dehydrogenase (glycerol), EC 1.1.1.1
   D-Glyceraldehyde + H+ + NADH <-> Glycerol + NAD+  (cytosol)
   Genes: M013TW_RS00675 or M013TW_RS03025

5. Dihydroxyacetone phosphotransferase, EC 2.7.1.121
   glycerone + Phosphoenolpyruvate -> Dihydroxyacetone phosphate + Pyruvate  (cytosol)
   Genes: M013TW_RS03255 or M013TW_RS03255 or M013TW_RS03250 or M013TW_RS03245

6. D-Lactate Dehydrogenase, EC 1.1.1.28
   D-lactate + NAD+ <-> H+ + NADH + Pyruvate  (cytosol)
   Genes: M013TW_RS12945 or M013TW_RS13140

7. pyruvate formate lyase, EC 2.3.1.54
   CoA + Pyruvate -> Acetyl-CoA + Formate  (cytosol)
   Genes: M013TW_RS01005 or M013TW_RS01010

8. acetaldehyde dehydrogenase (acetylating), EC 1.2.1.10
   Acetaldehyde + CoA + NAD+ <-> Acetyl-CoA + H+ + NADH  (cytosol)
   Genes: M013TW_RS00675

9. Acetyl-CoA:carbon-dioxide ligase (ADP-forming), EC 6.4.1.2
   Acetyl-CoA + Carboxybiotin-carboxyl-carrier protein -> Holocarboxylase (biotin covalent bound to Lys residue of apoC) + Malonyl-CoA  (cytosol)
   Genes: M013TW_RS08770 and M013TW_RS08775

10. phosphotransacetylase, EC 2.3.1.8
   Acetyl-CoA + phosphate <-> Acetyl phosphate + CoA  (cytosol)
   Genes: M013TW_RS02920

11. acetate kinase, EC 2.7.2.1
   Acetate + ATP <-> Acetyl phosphate + ADP  (cytosol)
   Genes: M013TW_RS08830

12. acylphosphatase (2), EC 3.6.1.7
   Acetyl phosphate + H2O -> Acetate + H+ + phosphate  (cytosol)
   Genes: M013TW_RS06935

13. pyruvate oxidase, EC 1.2.2.2
   H2O + Pyruvate + Ubiquinone-8 -> Acetate + CO2 + Ubiquinol-8  (cytosol)
   Genes: M013TW_RS13030 or M013TW_RS13030

14. pyruvate decarboxylase, EC 4.1.1.1
   H+ + Pyruvate -> Acetaldehyde + CO2  (cytosol)
   Genes: M013TW_RS00860

15. Hydroxyacylglutathione Hydrolase, EC 3.1.2.6
   H2O + (R)-S-lactoylglutathionate(1-) -> Reduced glutathione + H+ + D-lactate  (cytosol)
   Genes: M013TW_RS08005

16. D-Lactate dehydrogenase irreversible, EC 1.1.2.4, 1.1.2.5
   2 Ferricytochrome c + D-lactate -> 2 Ferrocytochrome C + 2 H+ + Pyruvate  (cytosol)
   Genes: M013TW_RS13140 or M013TW_RS12945

17. D-lactate dehydrogenase, EC 1.1.2.4
   D-lactate + Ubiquinone-8 -> Pyruvate + Ubiquinol-8  (cytosol)
   Genes: M013TW_RS13140 or M013TW_RS12945

18. Lactaldehyde Dehydrogenase, EC 1.2.1.22
   H2O + (S)-lactaldehyde + NAD+ -> 2 H+ + L-lactate + NADH  (cytosol)
   Genes: M013TW_RS00770

19. L-Lactate dehydrogenase, irreversible
   2 Ferricytochrome c + L-lactate -> 2 Ferrocytochrome C + 2 H+ + Pyruvate  (cytosol)
   Genes: M013TW_RS01095 or M013TW_RS13375

20. L-Lactate dehydrogenase (ubiquinone), EC 1.1.2.3
   L-lactate + Ubiquinone-8 -> Pyruvate + Ubiquinol-8  (cytosol)
   Genes: M013TW_RS13375 or M013TW_RS01095

21. L-Lactate dehydrogenase (menaquinone), EC 1.1.2.3
   L-lactate + Menaquinone 8 -> Menaquinol 8 + Pyruvate  (cytosol)
   Genes: M013TW_RS01095 or M013TW_RS13375

22. Malic Enzyme (NADP), EC 1.1.1.40
   L-malate + NADP+ -> CO2 + NADPH + Pyruvate  (cytosol)
   Genes: M013TW_RS08780

Genes: M013TW_RS10085, M013TW_RS10755, M013TW_RS00675, M013TW_RS08770, M013TW_RS08775, M013TW_RS08830, M013TW_RS00560, M013TW_RS06935, M013TW_RS06980, M013TW_RS06975, M013TW_RS03025, M013TW_RS03255, M013TW_RS03250, M013TW_RS03245, M013TW_RS13140, M013TW_RS12945, M013TW_RS08005, M013TW_RS00770, M013TW_RS01095, M013TW_RS13375, M013TW_RS08780, M013TW_RS01005, M013TW_RS01010, M013TW_RS13030, M013TW_RS02920, M013TW_RS00860